output (mishakula-group/BioEMMA_article): 3,6-anhydro-alpha-L-galactopyranose degradation
Organism: an organism or community that the file does not name
6 reactions and 6 genes.

- ATP + 2-keto-3-deoxygluconate → H+ + ADP + 2-Keto-3-deoxy-6-phosphogluconate in the cytosol. ATP:2-dehydro-3-deoxy-D-gluconate 6-phosphotransferase (EC 2.7.1.178, 2.7.1.45), encoded by GJPNBCKF_02973. MetaNetX MNXR97216.
- 2-Keto-3-deoxy-6-phosphogluconate ⇌ Pyruvate + Glyceraldehyde3-phosphate in the cytosol. 2-dehydro-3-deoxy-D-gluconate-6-phosphate D-glyceraldehyde-3-phosphate-lyase (EC 4.1.2.55, 4.1.2.14), encoded by GJPNBCKF_00139. KEGG R05605; MetaNetX MNXR97897.
- 2-Dehydro-3-deoxy-D-galactonate 6-phosphate ⇌ Pyruvate + Glyceraldehyde3-phosphate in the cytosol. 2-dehydro-3-deoxy-D-galactonate-6-phosphate D-glyceraldehyde-3-phosphate-lyase (pyruvate-forming) (EC 4.1.2.55, 4.1.2.21), encoded by GJPNBCKF_00139 or GJPNBCKF_02085. KEGG R01064; MetaNetX MNXR97220.
- (2R)-2-hydroxy-4-oxopentanedioate ⇌ Pyruvate + Glyoxalate in the cytosol. D-4-Hydroxy-2-oxoglutarate glyoxylate-lyase (EC 4.1.2.55, 4.1.2.14), encoded by GJPNBCKF_00139.
- NAD + 2-keto-3-deoxygluconate ⇌ H+ + NADH + 2,5-Diketo-3-deoxy-D-gluconate in the cytosol. 2-Dehydro-3-deoxy-D-gluconate:NAD+ 5-oxidoreductase (EC 1.1.1.127), encoded by GJPNBCKF_00825 or GJPNBCKF_00896 or GJPNBCKF_02778. MetaNetX MNXR107048.
- ATP + 2-keto-3-deoxygluconate → H+ + ADP + 2-Dehydro-3-deoxy-D-galactonate 6-phosphate in the cytosol. ATP:2-dehydro-3-deoxy-D-gluconate 6-phosphotransferase (EC 2.7.1.178, 2.7.1.45), encoded by GJPNBCKF_02973.

Genes: GJPNBCKF_00139, GJPNBCKF_02085, GJPNBCKF_02973, GJPNBCKF_00825, GJPNBCKF_00896, GJPNBCKF_02778